Biosynthesis of ansamycins in Enterobacter cloacae subsp. dissolvens SDM
Subsystem of Path2Models BMID000000142534, a genome-scale metabolic model of Enterobacter cloacae subsp. dissolvens SDM. It holds 1 reaction and 6 genes.
The model assigns no subsystems; reactions are grouped by the KEGG pathway of their KEGG reaction, so a group may be only a fragment of its pathway. Arrows are two-way because the pipeline did not curate directions.

reaction | equation | compartment | EC | gene rule | PMID
sedoheptulose-7-phosphate:D-glyceraldehyde-3-phosphate glycolaldehydetransferase | sedoheptulose 7-phosphate(2-) + 1-deoxy-1-imino-D-erythrose 4-phosphate <=> 3-amino-3-deoxy-D-fructose 6-phosphate + D-ribose 5-phosphate | intracellular | 2.2.1.-, 2.2.1.1 | A3UG_16095 or A3UG_16100 or A3UG_16555 or A3UG_17505 or A3UG_17510 or A3UG_18750 | -